Sulfur metabolism in Streptococcus thermophilus (strain ND03)
Subsystem of Path2Models BMID000000142282, a genome-scale metabolic model of Streptococcus thermophilus (strain ND03). It holds 4 reactions and 6 genes.
The model assigns no subsystems; reactions are grouped by the KEGG pathway of their KEGG reaction, so a group may be only a fragment of its pathway. Arrows are two-way because the pipeline did not curate directions.

1. O3-acetyl-L-serine:hydrogen-sulfide 2-amino-2-carboxyethyltransferase, EC 2.5.1.47, 2.5.1.49, 2.5.1.65, 4.2.99.8
   acetate + L-cysteine zwitterion ⇌ O-acetyl-L-serine zwitterion + hydrogen sulfide  (intracellular)
   Genes: STND_0359 or STND_0833

2. acetyl-CoA:L-serine O-acetyltransferase, EC 2.3.1.30
   CoA + O-acetyl-L-serine zwitterion ⇌ acetyl-CoA(4-) + L-serine  (intracellular)
   Genes: STND_0088 or STND_0835

3. O4-succinyl-L-homoserine:hydrogen sulfide S-(3-amino-3-carboxypropyl)transferase, EC 2.5.1.-, 2.5.1.48, 4.2.99.9
   O-succinyl-L-homoserinate(1-) + hydrogen sulfide ⇌ homocysteine zwitterion + succinate(2-)  (intracellular)
   Genes: STND_0344

4. Succinyl-CoA:L-homoserine O-succinyltransferase, EC 2.3.1.46
   CoA + O-succinyl-L-homoserinate(1-) ⇌ L-homoserine zwitterion + succinyl-CoA(5-)  (intracellular)
   Genes: STND_1159

Genes: STND_0344, STND_0359, STND_0833, STND_0088, STND_0835, STND_1159